ecoli_k12-draft (kshitijtandon/fisabio-gapseq-workshop): succinate to cytochrome bo oxidase electron transfer
Organism: an organism or community that the file does not name
6 reactions and 6 genes.

1. fumarate reductase, EC 1.3.5.1
   Fumarate + Menaquinol 8 => Succinate + Menaquinone 8  (cytosol)
   Genes: (NP_415251.1 or NP_415252.1 or NP_418578.1) and NP_418575.1 and NP_418576.1

2. fumarate reductase complex (i.e. FRD, involved in anaerobic respiration, repressed in aerobic respiration), EC 1.3.5.1
   Succinate + Ubiquinone-8 => Fumarate + Ubiquinol-8  (cytosol)
   Genes: (NP_415251.1 or NP_415252.1 or NP_417069.1 or NP_418578.1) and NP_418575.1 and NP_418576.1

3. fumarate reductase, EC 1.3.5.1
   Fumarate + 2-Demethylmenaquinol 8 => Succinate + 2-Demethylmenaquinone 8  (cytosol)
   Genes: (NP_415251.1 or NP_415252.1 or NP_418578.1) and NP_418575.1 and NP_418576.1

4. Succinic dehydrogenase, EC 1.3.5.1
   Succinate + Ubiquinone-6 => Fumarate + Ubiquinol-6  (cytosol)
   Genes: (NP_415251.1 or NP_415252.1 or NP_417069.1 or NP_418578.1) and NP_418575.1 and NP_418576.1

5. succinate dehydrogenase (menaquinol 7:0 proton), EC 1.3.5.1
   Fumarate [cytosol] + mql7 [extracellular space] <=> Succinate [cytosol] + Menaquinone 7 [extracellular space]
   Genes: (NP_415251.1 or NP_415252.1 or NP_418578.1) and NP_418575.1 and NP_418576.1

6. succinate dehydrogenase (methylmenaquinol 7: 0proton), EC 1.3.5.1
   Fumarate [cytosol] + methymenaquinol 7 [extracellular space] => Succinate [cytosol] + methylmenaquinone 7 [extracellular space]
   Genes: (NP_415251.1 or NP_415252.1 or NP_418578.1) and NP_418575.1 and NP_418576.1

Genes: NP_415251.1, NP_415252.1, NP_418578.1, NP_418575.1, NP_418576.1, NP_417069.1